methylerythritol phosphate pathway I in an organism or community that the file does not name
Subsystem of Gallimonas_sp944367465_corn_gapFilled_adapted (ParkinsonLab/Chicken_microbiome), a genome-scale metabolic model of an organism or community that the file does not name. It holds 8 reactions and 4 genes.

reaction | equation | compartment | EC | gene rule | PMID
rxn03907_c0: CTP: 2-C-Methyl-D-erythritol 4-phosphate cytidylyltransferase | CTP + 2-C-methyl-D-erythritol4-phosphate <-> PPi + 4--cytidine5-diphospho-2-C-methyl-D-erythritol | cytosol | 2.7.7.60 | k141_314_1706_669 | -
rxn03909_c0: 1-Deoxy-D-xylulose-5-phosphate pyruvate-lyase (carboxylating) | H+ + Pyruvate + Glyceraldehyde3-phosphate -> CO2 + 1-deoxy-D-xylulose5-phosphate | cytosol | 2.2.1.7, 4.1.3.37 | k141_645_4_1542 | -
rxn03958_c0: 1-Deoxy-D-xylulose-5-phosphate isomeroreductase | NADP + 2-C-methyl-D-erythritol4-phosphate <-> H+ + NADPH + 1-deoxy-D-xylulose5-phosphate | cytosol | 1.1.1.267 | k141_340_5811_4975 | -
rxn03910_c0: 2-Phospho-4-(cytidine 5'-diphospho)-2-C-methyl-D-erythritol CMP-lyase (cyclizing) | 2-phospho-4--cytidine5-diphospho-2-C-methyl-D-erythritol -> CMP + 2-C-methyl-D-erythritol2-4-cyclodiphosphate | cytosol | 4.6.1.12 | k141_314_1706_669 | -
rxn04113_c0: isopentenyl-diphosphate:NAD(P)+ oxidoreductase | H+ + NADPH + 1-Hydroxy-2-methyl-2-butenyl 4-diphosphate -> H2O + NADP + Isopentenyldiphosphate | cytosol | 1.17.7.4, 1.17.1.2 | k141_516_3003_5012 | -
rxn04996_c0: dimethyallyl diphosphate:NADP+ oxidoreductase | H+ + NADPH + 1-Hydroxy-2-methyl-2-butenyl 4-diphosphate -> H2O + NADP + DMAPP | cytosol | 1.17.7.4, 1.17.1.2 | k141_516_3003_5012 | -
rxn08352_c0: 1-hydroxy-2-methyl-2-(E)-butenyl 4-diphosphate reductase (dmpp) | H2O + NAD + DMAPP -> H+ + NADH + 1-Hydroxy-2-methyl-2-butenyl 4-diphosphate | cytosol | 1.17.7.4, 1.17.1.2 | k141_516_3003_5012 | -
rxn08756_c0: isopentenyl-diphosphate:NAD+ oxidoreductase | H+ + NADH + 1-Hydroxy-2-methyl-2-butenyl 4-diphosphate -> H2O + NAD + Isopentenyldiphosphate | cytosol | 1.17.7.4, 1.17.1.2 | k141_516_3003_5012 | -